A KEGG organism pathway
Organism: Verrucosispora sp. NA02020 (Prokaryotes > Bacteria > Actinomycetota > Micromonospora)
The steps and any description are KEGG's general ones. This genome's genes are matched to them by orthology.

[Reaction sequence 1]
1) D-Fructose 6-phosphate => D-Glucosamine 6-phosphate. L-Glutamine + D-Fructose 6-phosphate <=> L-Glutamate + D-Glucosamine 6-phosphate (R00768, EC 2.6.1.16). Catalysed by glutamine---fructose-6-phosphate transaminase (isomerizing): HUT12_27270, glmS (HUT12_28105).
2) D-Glucosamine 6-phosphate => alpha-D-Glucosamine 1-phosphate. alpha-D-Glucosamine 1-phosphate <=> D-Glucosamine 6-phosphate (R02060, EC 5.4.2.10). Catalysed by phosphoglucosamine mutase: HUT12_28115.
3) alpha-D-Glucosamine 1-phosphate => N-Acetyl-alpha-D-glucosamine 1-phosphate. Acetyl-CoA + alpha-D-Glucosamine 1-phosphate <=> CoA + N-Acetyl-alpha-D-glucosamine 1-phosphate (R05332, EC 2.3.1.157). Catalysed by bifunctional UDP-N-acetylglucosamine pyrophosphorylase / glucosamine-1-phosphate N-acetyltransferase: glmU (HUT12_04055).
4) N-Acetyl-alpha-D-glucosamine 1-phosphate => UDP-N-acetyl-alpha-D-glucosamine. UTP + N-Acetyl-alpha-D-glucosamine 1-phosphate <=> Diphosphate + UDP-N-acetyl-alpha-D-glucosamine (R00416, EC 2.7.7.23). Catalysed by bifunctional UDP-N-acetylglucosamine pyrophosphorylase / glucosamine-1-phosphate N-acetyltransferase: glmU.
5) UDP-N-acetyl-alpha-D-glucosamine => UDP-N-acetyl-3-(1-carboxyvinyl)-D-glucosamine. Phosphoenolpyruvate + UDP-N-acetyl-alpha-D-glucosamine <=> UDP-N-acetyl-3-(1-carboxyvinyl)-D-glucosamine + Orthophosphate (R00660, EC 2.5.1.7). Catalysed by UDP-N-acetylglucosamine 1-carboxyvinyltransferase: murA (HUT12_24795), murA (HUT12_26700).
6) UDP-N-acetyl-3-(1-carboxyvinyl)-D-glucosamine => UDP-N-acetylmuramate. UDP-N-acetylmuramate + NAD+ <=> UDP-N-acetyl-3-(1-carboxyvinyl)-D-glucosamine + NADH + H+ (R03191, EC 1.3.1.98). Catalysed by UDP-N-acetylmuramate dehydrogenase: HUT12_29505. Alternatively: UDP-N-acetylmuramate + NADP+ <=> UDP-N-acetyl-3-(1-carboxyvinyl)-D-glucosamine + NADPH + H+ (R03192, EC 1.3.1.98). Catalysed by UDP-N-acetylmuramate dehydrogenase: HUT12_29505.

[Reaction sequence 2]
1) D-Fructose 6-phosphate <=> D-Mannose 6-phosphate. D-Mannose 6-phosphate <=> D-Fructose 6-phosphate (R00772, EC 5.3.1.8). Catalysed by mannose-6-phosphate isomerase: manA (HUT12_05810).
2) D-Mannose 6-phosphate <=> D-Mannose 1-phosphate (R01818, EC 5.4.2.8). Catalysed by phosphomannomutase: HUT12_04290, HUT12_05790.
3) D-Mannose 1-phosphate => GDP-mannose. GTP + D-Mannose 1-phosphate <=> Diphosphate + GDP-mannose (R00885, EC 2.7.7.13). Catalysed by mannose-1-phosphate guanylyltransferase: HUT12_05605.
4) GDP-mannose => GDP-4-dehydro-6-deoxy-D-mannose. GDP-mannose <=> GDP-4-dehydro-6-deoxy-D-mannose + H2O (R00888, EC 4.2.1.47). Catalysed by GDPmannose 4,6-dehydratase: gmd (HUT12_10075).
5) GDP-4-dehydro-6-deoxy-D-mannose => GDP-4-amino-4,6-dideoxy-alpha-D-mannose. GDP-4-amino-4,6-dideoxy-alpha-D-mannose + 2-Oxoglutarate <=> GDP-4-dehydro-6-deoxy-D-mannose + L-Glutamate (R10460, EC 2.6.1.102). Catalysed by perosamine synthetase: HUT12_10065.

[Reaction sequence 3]
1) alpha-D-Glucose => alpha-D-Glucose 6-phosphate. ATP + alpha-D-Glucose <=> ADP + alpha-D-Glucose 6-phosphate (R01786, EC 2.7.1.2). Catalysed by glucokinase: HUT12_07715, HUT12_24615, HUT12_29970. Alternatively: Polyphosphate + alpha-D-Glucose <=> Polyphosphate + alpha-D-Glucose 6-phosphate (R02189, EC 2.7.1.63). Catalysed by polyphosphate glucokinase: HUT12_28825.
2) alpha-D-Glucose 6-phosphate => D-Glucose 1-phosphate. D-Glucose 1-phosphate <=> alpha-D-Glucose 6-phosphate (R00959, EC 5.4.2.2). Catalysed by phosphoglucomutase: HUT12_10030.
3) D-Glucose 1-phosphate => UDP-glucose. UTP + D-Glucose 1-phosphate <=> Diphosphate + UDP-glucose (R00289, EC 2.7.7.9). Catalysed by UTP--glucose-1-phosphate uridylyltransferase: HUT12_03840.

[Reaction sequence 4]
1) D-Glucose 1-phosphate => dTDP-glucose. dTTP + D-Glucose 1-phosphate <=> Diphosphate + dTDP-glucose (R02328, EC 2.7.7.24). Catalysed by glucose-1-phosphate thymidylyltransferase: rfbA (HUT12_17050).
2) dTDP-glucose => dTDP-4-oxo-6-deoxy-D-glucose. dTDP-glucose <=> dTDP-4-oxo-6-deoxy-D-glucose + H2O (R06513, EC 4.2.1.46). Catalysed by dTDP-glucose 4,6-dehydratase: rfbB (HUT12_17045), HUT12_31675.
3) dTDP-4-oxo-6-deoxy-D-glucose <=> dTDP-4-dehydro-beta-L-rhamnose (R06514, EC 5.1.3.13). Catalysed by dTDP-4-dehydrorhamnose 3,5-epimerase: HUT12_17055.
4) dTDP-4-dehydro-beta-L-rhamnose => dTDP-L-rhamnose. dTDP-L-rhamnose + NADP+ <=> dTDP-4-dehydro-beta-L-rhamnose + NADPH + H+ (R02777, EC 1.1.1.133). Catalysed by dTDP-4-dehydrorhamnose reductase: HUT12_10135, rfbD (HUT12_17040).

[Reaction sequence 5]
1) alpha-D-Galactose => alpha-D-Galactose 1-phosphate. ATP + alpha-D-Galactose <=> ADP + alpha-D-Galactose 1-phosphate (R01092, EC 2.7.1.6). Catalysed by galactokinase: galK (HUT12_04090).
2) alpha-D-Galactose 1-phosphate => UDP-alpha-D-galactose. UDP-glucose + alpha-D-Galactose 1-phosphate <=> D-Glucose 1-phosphate + UDP-alpha-D-galactose (R00955, EC 2.7.7.12). Catalysed by UDPglucose--hexose-1-phosphate uridylyltransferase: galT (HUT12_27735).

[Reaction sequence 6]
1) UDP-glucose => UDP-glucuronate. UDP-glucose + H2O + 2 NAD+ <=> UDP-glucuronate + 2 NADH + 2 H+ (R00286, EC 1.1.1.22). Catalysed by UDPglucose 6-dehydrogenase: HUT12_04840.
2) UDP-glucuronate <=> UDP-D-galacturonate (R01385, EC 5.1.3.6). Catalysed by UDP-glucuronate 4-epimerase: HUT12_13420.

[Reaction sequence 7]
1) UDP-N-acetyl-alpha-D-glucosamine <=> UDP-N-acetyl-D-mannosamine (R00420, EC 5.1.3.14). Catalysed by UDP-N-acetylglucosamine 2-epimerase (non-hydrolysing): wecB (HUT12_25015).
2) UDP-N-acetyl-D-mannosamine => UDP-N-acetyl-D-mannosaminouronate. UDP-N-acetyl-D-mannosamine + 2 NAD+ + H2O <=> UDP-N-acetyl-D-mannosaminouronate + 2 NADH + 2 H+ (R03317, EC 1.1.1.336). Catalysed by UDP-N-acetyl-D-mannosaminuronic acid dehydrogenase: HUT12_11280.

[Reaction sequence 8 (genes listed for only part of it)]
1) Sedoheptulose 7-phosphate <=> D-glycero-beta-D-manno-Heptose 7-phosphate (R05645, EC 5.3.1.28). Catalysed by D-sedoheptulose 7-phosphate isomerase: HUT12_10465.
2) D-glycero-beta-D-manno-Heptose 7-phosphate => D-glycero-beta-D-manno-Heptose 1,7-bisphosphate. ATP + D-glycero-beta-D-manno-Heptose 7-phosphate <=> ADP + D-glycero-beta-D-manno-Heptose 1,7-bisphosphate (R05646, EC 2.7.1.167). Catalysed by D-beta-D-heptose 7-phosphate kinase / D-beta-D-heptose 1-phosphate adenosyltransferase: HUT12_10470.
3) D-glycero-beta-D-manno-Heptose 1,7-bisphosphate => D-glycero-beta-D-manno-Heptose 1-phosphate. Reaction R05647. No gene is listed for this step.
4) D-glycero-beta-D-manno-Heptose 1-phosphate => ADP-D-glycero-beta-D-manno-heptose. ATP + D-glycero-beta-D-manno-Heptose 1-phosphate <=> Diphosphate + ADP-D-glycero-beta-D-manno-heptose (R05644, EC 2.7.7.70). Catalysed by D-beta-D-heptose 7-phosphate kinase / D-beta-D-heptose 1-phosphate adenosyltransferase: HUT12_10470.
5) ADP-D-glycero-beta-D-manno-heptose => ADP-L-glycero-beta-D-manno-heptose. Reaction R05176. No gene is listed for this step.

[Reaction sequence 9 (genes listed for only part of it)]
1) dTDP-4-oxo-6-deoxy-D-glucose => dTDP-3,4-dioxo-2,6-dideoxy-D-glucose. dTDP-4-oxo-6-deoxy-D-glucose <=> dTDP-3,4-dioxo-2,6-dideoxy-D-glucose + H2O (R05518, EC 4.2.1.159). Catalysed by dTDP-4-dehydro-6-deoxy-alpha-D-glucopyranose 2,3-dehydratase: HUT12_18885.
2) dTDP-3,4-dioxo-2,6-dideoxy-D-glucose => dTDP-3-oxo-2,6-dideoxy-D-glucose. Reaction R08927. No gene is listed for this step.
3) dTDP-3-oxo-2,6-dideoxy-D-glucose <=> dTDP-2,6-dideoxy-D-kanosamine (R08928). Catalysed by dTDP-3-amino-2,3,6-trideoxy-4-keto-D-glucose/dTDP-3-amino-3,4,6-trideoxy-alpha-D-glucose/dTDP-2,6-dideoxy-D-kanosamine transaminase: HUT12_18910.
4) dTDP-2,6-dideoxy-D-kanosamine => dTDP-D-angolosamine. Reaction R08929. No gene is listed for this step.

[Reaction sequence 10 (genes listed for only part of it)]
1) UDP-N-acetyl-alpha-D-glucosamine => UDP-2-acetamido-2,6-dideoxy-beta-L-arabino-hexos-4-ulose. UDP-N-acetyl-alpha-D-glucosamine <=> UDP-2-acetamido-2,6-dideoxy-beta-L-arabino-hexos-4-ulose + H2O (R09697, EC 4.2.1.115). Catalysed by UDP-N-acetylglucosamine 4,6-dehydratase: pseB (HUT12_09855), HUT12_10140.
2) UDP-2-acetamido-2,6-dideoxy-beta-L-arabino-hexos-4-ulose => UDP-2-acetamido-2,6-dideoxy-beta-L-lyxo-4-hexulose. Reaction R12553. No gene is listed for this step.
3) UDP-2-acetamido-2,6-dideoxy-beta-L-lyxo-4-hexulose => UDP-2-acetamido-2,6-dideoxy-beta-L-talose. Reaction R12552. No gene is listed for this step.
4) UDP-2-acetamido-2,6-dideoxy-beta-L-talose <=> UDP-N-acetyl-beta-L-fucosamine (R10676, EC 5.1.3.28). Catalysed by UDP-N-acetyl-L-fucosamine synthase: wecB (HUT12_10085).

[Further reactions]
  dTDP-3,4-dioxo-2,6-dideoxy-D-glucose => dTDP-3-amino-2,3,6-trideoxy-4-keto-D-glucose. dTDP-3,4-dioxo-2,6-dideoxy-D-glucose + L-Glutamate <=> dTDP-3-amino-2,3,6-trideoxy-4-keto-D-glucose + 2-Oxoglutarate (R06631, EC 2.6.1.-). Catalysed by dTDP-3-amino-2,3,6-trideoxy-4-keto-D-glucose/dTDP-3-amino-3,4,6-trideoxy-alpha-D-glucose/dTDP-2,6-dideoxy-D-kanosamine transaminase: HUT12_18910.
  CDP-3,6-dideoxy-D-glucose <=> CDP-3,6-dideoxy-D-mannose (R04266, EC 5.1.3.10). Catalysed by CDP-paratose 2-epimerase: HUT12_00325.
  UDP-N-acetyl-alpha-D-glucosamine => UDP-N-acetyl-2-amino-2-deoxy-D-glucuronate. UDP-N-acetyl-alpha-D-glucosamine + 2 NAD+ + H2O <=> UDP-N-acetyl-2-amino-2-deoxy-D-glucuronate + 2 NADH + 2 H+ (R00421, EC 1.1.1.136). Catalysed by UDP-N-acetyl-D-glucosamine dehydrogenase: HUT12_20365.
  dTDP-3-oxo-4,6-dideoxy-D-glucose => dTDP-3-amino-3,4,6-trideoxy-D-glucose. dTDP-3-oxo-4,6-dideoxy-D-glucose + L-Glutamate <=> dTDP-3-amino-3,4,6-trideoxy-D-glucose + 2-Oxoglutarate (R06426, EC 2.6.1.106). Catalysed by dTDP-3-amino-2,3,6-trideoxy-4-keto-D-glucose/dTDP-3-amino-3,4,6-trideoxy-alpha-D-glucose/dTDP-2,6-dideoxy-D-kanosamine transaminase: HUT12_18910.
  Sedoheptulose 7-phosphate <=> D-glycero-alpha-D-manno-Heptose 7-phosphate (R09769, EC 5.3.1.28). Catalysed by D-sedoheptulose 7-phosphate isomerase: HUT12_10465.
  N-Acetylmuramic acid alpha-1-phosphate => UDP-N-acetylmuramate. N-Acetylmuramic acid alpha-1-phosphate + UTP <=> UDP-N-acetylmuramate + Diphosphate (R11025, EC 2.7.7.99). Catalysed by N-acetyl-alpha-D-muramate 1-phosphate uridylyltransferase: HUT12_24685.
  UDP-glucose <=> UDP-alpha-D-galactose (R00291, EC 5.1.3.2). Catalysed by UDP-glucose 4-epimerase: galE (HUT12_04095), HUT12_06055, HUT12_10110, HUT12_11290, HUT12_18860, HUT12_24990, HUT12_28930.
  dTDP-3-amino-2,3,6-trideoxy-4-keto-D-glucose => dTDP-3-amino-2,3,6-trideoxy-C-methyl-D-erythro-hexopyranos-4-ulose. dTDP-3-amino-2,3,6-trideoxy-4-keto-D-glucose + S-Adenosyl-L-methionine <=> dTDP-3-amino-2,3,6-trideoxy-C-methyl-D-erythro-hexopyranos-4-ulose + S-Adenosyl-L-homocysteine (R06627). Catalysed by methylation protein EvaC: HUT12_18890.
  D-Glucose 1-phosphate => ADP-glucose. ATP + D-Glucose 1-phosphate <=> Diphosphate + ADP-glucose (R00948, EC 2.7.7.27). Catalysed by glucose-1-phosphate adenylyltransferase: glgC (HUT12_10025).
  dTDP-6-deoxy-beta-L-talose <=> dTDP-L-rhamnose (R10279, EC 5.1.3.25). Catalysed by dTDP-L-rhamnose 4-epimerase: HUT12_21570.
  alpha-D-Glucose 6-phosphate <=> D-Fructose 6-phosphate (R13199, EC 5.3.1.9). Catalysed by glucose-6-phosphate isomerase: pgi (HUT12_15960), HUT12_22695.
  D-Fructose => D-Fructose 6-phosphate. ATP + D-Fructose <=> ADP + D-Fructose 6-phosphate (R00760, EC 2.7.1.4). Catalysed by fructokinase: HUT12_15475, HUT12_22365, HUT12_22595.

This pathway is Biosynthesis of nucleotide sugars - Verrucosispora sp. NA02020.
KEGG pathway ver01250
Class: Pathway map

[Modules complete in this genome]
  UDP-Glc biosynthesis, Glc => UDP-Glc (M00549)
  UDP-Gal biosynthesis, Gal => UDP-Gal (M00554)
  dTDP-L-Rha biosynthesis, Glc-1P => dTDP-L-Rha (M00793)
  UDP-GlcNAc biosynthesis, prokaryotes, Fru-6P => UDP-GlcNAc (M00909)
  UDP-MurNAc biosynthesis, Fru-6P => UDP-MurNAc (M00995)
  UDP-GlcA/GalA biosynthesis, UDP-Glc => UDP-GlcA => UDP-GalA (M00999)
  GDP-D-Rha4N biosynthesis, Fru-6P => GDP-D-Rha4N (M01006)
  UDP-ManNAcA biosynthesis, UDP-GlcNAc => UDP-ManNAcA (M01014)
  GDP-Man biosynthesis, Fru-6P => GDP-Man (M01000)
